199.901 (emmamglass/PATHGENN): Lipopolysaccharide biosynthesis
Organism: Campylobacter concisus
19 reactions and 19 genes.
The model file names no subsystems; reactions are grouped by the subsystem or pathway that their identifiers have in BiGG, VMH, KEGG or MetaCyc, so a group may be only a fragment of its pathway.
The model names genes by KEGG entries, such as cco:CCC13826_1578. These are probably homologs, not this organism's own genes.

1. Udp-2,3-Diacylglucosamine Pyrophosphatase (rxn20046_c), EC 3.6.1.54
   UDP-2,3-bis(3-hydroxytetradecanoyl)glucosamine + H2O => Lipid X + 2 H+ + UMP  (cytosol)
   Genes: cco:CCC13826_1578

2. Udp-2,3-Bis(3-Hydroxytetradecanoyl)Glucosamine:2,3-Bis-(3-Hydroxytetradecanoyl)-Alpha-D-Glucosaminyl-1-Phosphate 2,3-Bis(3-Hydroxytetradecanoyl)-Glucosaminyltransferase (rxn03159_c), EC 2.4.1.182
   UDP-2,3-bis(3-hydroxytetradecanoyl)glucosamine + Lipid X <=> Lipid A disaccharide + UDP  (cytosol)
   Genes: cco:CCC13826_1576

3. Lipid-A 4'-Kinase (rxn27286_c), EC 2.7.1.130
   Lipid A disaccharide + ATP <=> ADP + H+ + Lipid IV(A)  (cytosol)
   Genes: cco:CCC13826_2050

4. Cmp-3-Deoxy-D-Manno-Oct-2-Ulosonate:Lipid Iva 3-Deoxy-D-Manno-Oct-2-Ulosonate Transferase (rxn03182_c), EC 2.4.99.12
   Lipid IV(A) + CMP-KDO <=> KDO-lipid IV(A) + CMP + H+  (cytosol)
   Genes: cco:CCC13826_1436 or hhl:Halha_2401 or goh:B932_3539 or hor:Hore_18890

5. Cmp-3-Deoxy-D-Manno-Oct-2-Ulosonate:(Kdo)-Lipid Iva 3-Deoxy-D-Manno-Oct-2-Ulosonate Transferase (rxn03439_c), EC 2.4.99.13
   KDO-lipid IV(A) + CMP-KDO <=> kdo2-lipid iva + CMP + H+  (cytosol)
   Genes: cco:CCC13826_1436 or hhl:Halha_2401 or goh:B932_3539 or hor:Hore_18890

6. LAUROYLACYLTRAN-RXN (rxn20026_c), EC 2.3.1.-, 2.3.1.241
   kdo2-lipid iva + Dodecanoyl-ACP <=> Lauroyl-KDO2-lipid IV(A) + ACP  (cytosol)
   Genes: cco:CCC13826_0471

7. (3R)-3-Hydroxymyristoyl-[Acyl-Carrier Protein]:Udp-3-O-[(3R)-3-Hydroxymyristoyl]-Alpha-D-Glucosamine N-Acetyltransferase (rxn06723_c), EC 2.3.1.191
   UDP-2,3-bis(3-hydroxytetradecanoyl)glucosamine + ACP <=> UDP-3-O-(beta-hydroxymyristoyl)-D-glucosamine + HMA  (cytosol)
   Genes: cco:CCC13826_0138

8. LpxC deacetylase (rxn31098_c), EC 3.5.1.108
   UDP-3-O-(beta-hydroxymyristoyl)-N-acetylglucosamine + H2O <=> UDP-3-O-(beta-hydroxymyristoyl)-D-glucosamine + Acetate  (cytosol)
   Genes: cco:CCC13826_1297 or bhd:BHYOB78_09730

9. (R)-3-Hydroxytetradecanoly-[Acyl-Carrier-Protein]:Udp-N-Acetyl-Glucosamine 3-O-(3-Hydroxytetradecanoyl)Transferase (rxn06729_c), EC 2.3.1.129
   UDP-N-acetylglucosamine + H+ + HMA <=> UDP-3-O-(beta-hydroxymyristoyl)-N-acetylglucosamine + ACP  (cytosol)
   Genes: cco:CCC13826_2123

10. D-Glycero-Alpha-D-Manno-Heptose 1,7-Bisphosphate 7-Phosphohydrolase (rxn16613_c), EC 3.1.3.83
   (5R)-5-[(1R)-1-hydroxy-2-(phosphonatooxy)ethyl]-1-O-phosphonato-alpha-D-lyxopyranose + H2O <=> 1-O-phosphonato-D-glycero-alpha-D-manno-heptopyranose + Phosphate  (cytosol)
   Genes: cco:CCC13826_0575

11. 2-Dehydro-3-deoxy-D-octonate-8-phosphate (rxn32365_c), EC 2.5.1.55, 4.1.2.16
   D-Arabinose5-phosphate + H2O + Phosphoenolpyruvate => Phosphate + 3-Deoxy-D-manno-octulosonate8-phosphate  (cytosol)
   Genes: cco:CCC13826_0779

12. 3-Deoxy-Manno-Octulosonate-8-Phosphatase (rxn32076_c), EC 3.1.3.45
   3-Deoxy-D-manno-octulosonate8-phosphate + H2O => Phosphate + KDO  (cytosol)
   Genes: cco:CCC13826_1990

13. CTP:3-deoxy-D-manno-octulosonate cytidylyltransferase (rxn02405_c), EC 2.7.7.38
   CTP + KDO => CMP-KDO + PPi + H+  (cytosol)
   Genes: ccoc:CCON33237_1282

14. sedoheptulose 7-phosphate isomerase (rxn13947_c), EC 5.3.1.28
   Sedoheptulose7-phosphate <=> D-Glycero-D-manno-heptose7-phosphate  (cytosol)
   Genes: ccoc:CCON33237_0839

15. D-glycero-D-manno-heptose 7-phosphate kinase (rxn13941_c), EC 2.7.1.167
   D-Glycero-D-manno-heptose7-phosphate + ATP <=> D-Glycero-D-manno-heptose1-7-bisphosphate + ADP + H+  (cytosol)
   Genes: cco:CCC13826_0577

16. D-Glycero-Beta-D-Manno-Heptose 1,7-Bisphosphate 7-Phosphohydrolase (rxn03919_c), EC 3.1.3.82
   H2O + D-Glycero-D-manno-heptose1-7-bisphosphate <=> Phosphate + D-Glycero-D-manno-heptose1-phosphate  (cytosol)
   Genes: cco:CCC13826_0575

17. D-glycero-D-manno-hepose 1-phosphate adenyltransferase (rxn13940_c), EC 2.7.7.70
   D-Glycero-D-manno-heptose1-phosphate + ATP => ADP-D-glycero-D-manno-heptose + PPi  (cytosol)
   Genes: cco:CCC13826_0577

18. ADP-D-glycero-D-manno-heptose 6-epimerase (rxn03511_c), EC 5.1.3.20
   ADP-D-glycero-D-manno-heptose <=> ADP-L-glycero-D-manno-heptose  (cytosol)
   Genes: ccoc:CCON33237_0837

19. D-glycero-alpha-D-manno-heptose 7-phosphate aldose-ketose-isomerase (rxn16611_c), EC 5.3.1.28
   Sedoheptulose7-phosphate <=> (5R)-5-[(1R)-1-hydroxy-2-(phosphonatooxy)ethyl]-alpha-D-lyxopyranose  (cytosol)
   Genes: ccoc:CCON33237_0839

Genes: ccoc:CCON33237_1282, cco:CCC13826_1297, bhd:BHYOB78_09730, cco:CCC13826_1990, cco:CCC13826_1578, cco:CCC13826_0577, ccoc:CCON33237_0837, cco:CCC13826_1436, hhl:Halha_2401, goh:B932_3539, hor:Hore_18890, cco:CCC13826_0471, cco:CCC13826_0575, cco:CCC13826_0138, cco:CCC13826_2123, cco:CCC13826_0779, cco:CCC13826_2050, ccoc:CCON33237_0839, cco:CCC13826_1576